SRR9275434.asm1 (Gibbons-Lab/2021_microbiome_course_data): Reactions with no subsystem
Organism: an organism or community that the file does not name
45 reactions and 34 genes.

1. Aryl alcohol dehydrogenase (AALDH)
   NADH + Phenylacetaldehyde <-> NAD+ + Phenylethyl alcohol  (cytosol)
   Genes: k141_15_83

2. Phosphoadenylyl selenate reductase  thioredoxin (ADSELR)
   3'-Phosphoadenylylselenate + Reduced thioredoxin -> 2 H+ + Adenosine 3',5'-bisphosphate + Selenite + Oxidized thioredoxin  (cytosol)
   Genes: k141_33_197 or k141_3_72

3. Phosphomethylpyrimidine synthase (AHMMPS2)
   5-amino-1-(5-phospho-D-ribosyl)imidazole + S-Adenosyl-L-methionine -> 4-Amino-2-methyl-5-phosphomethylpyrimidine + Carbon monoxide + 5'-Deoxyadenosine + Formate + H+ + L-Methionine  (cytosol)
   Genes: k141_17_123

4. 4-amino-5-hydroxymethyl-2-methylpyrimidine 5-phosphotransferase (ATP) (AHMMPDPT)
   4-Amino-2-methyl-5-phosphomethylpyrimidine + ATP -> 2-Methyl-4-amino-5-hydroxymethylpyrimidine diphosphate + ADP + H+  (cytosol)

5. Biomass reaction (Growth)
   0.000223 10-Formyltetrahydrofolate + 0.513689 L-Alanine + 0.000223 S-Adenosyl-L-methionine + 0.295792 L-Arginine + 0.241055 L-Asparagine + 0.241055 L-Aspartate + 54.1248 ATP + 0.005205 Calcium + 0.005205 Chloride + 0.000576 CoA + 0.0001 Co2+ + 0.133508 CTP + 0.000709 Copper + 0.09158 L-Cysteine + 0.026166 DATP + 0.027017 DCTP + 0.027017 DGTP + 0.026166 DTTP + 0.000223 FAD + 0.006715 Fe2+ + 0.007808 Iron (Fe3+) + 0.26316 L-Glutamine + 0.26316 L-Glutamate + 0.612638 Glycine + 0.215096 GTP + 48.6015 H2O + 0.094738 L-Histidine + 0.290529 L-Isoleucine + 0.195193 Potassium + 0.450531 L-Leucine + 0.343161 L-Lysine + 0.153686 L-Methionine + 0.008675 Magnesium + 0.000223 5,10-Methylenetetrahydrofolate + 0.000691 Manganese + 0.0001 Menaquinol 8 + 0.001831 NAD+ + 0.000447 NADP+ + 0.185265 L-Phenylalanine + 0.221055 L-Proline + 0.000223 Pyridoxal 5'-phosphate + 0.000223 Riboflavin C17H20N4O6 + 0.215792 L-Serine + 0.004338 Sulfate + 0.000223 5,6,7,8-Tetrahydrofolate + 0.000223 Thiamine diphosphate + 0.253687 L-Threonine + 0.056843 L-Tryptophan + 0.137896 L-Tyrosine + 0.1 Undecaprenyl-diphospho-N-acetylmuramoyl-(N-acetylglucosamine)-L-ala-D-glu-meso-2,6-diaminopimeloyl-D-ala-D-ala + 0.144104 UTP + 0.423162 L-Valine + 0.000341 Zinc -> 53.95 ADP + 53.95 H+ + 53.9457 Phosphate + 0.773903 Diphosphate  (cytosol)

6. Anthranilate synthase (NH3) (ANSN)
   Chorismate + Ammonia -> Anthranilate + H2O + Pyruvate  (cytosol)
   Genes: k141_19_72 and k141_19_73

7. Pyruvate acetaldehydetransferase (decarboxylating) (ACLSa_1)
   2 H+ + Pyruvate + Thiamine diphosphate -> 2-(alpha-Hydroxyethyl)thiamine diphosphate + CO2  (cytosol)
   Genes: k141_105_43 and k141_90_60

8. 2-aceto-2-hydroxybutanoate synthase (ACHBS2)
   2-(alpha-Hydroxyethyl)thiamine diphosphate + 2-Oxobutanoate -> (S)-2-Aceto-2-hydroxybutanoate + H+ + Thiamine diphosphate  (cytosol)
   Genes: k141_105_43 and k141_90_60

9. PDC
   2-(alpha-Hydroxyethyl)thiamine diphosphate <-> Acetaldehyde + Thiamine diphosphate  (cytosol)

10. Acetolactate synthase (ACLSb_1)
   2-(alpha-Hydroxyethyl)thiamine diphosphate + Pyruvate -> (S)-2-Acetolactate + H+ + Thiamine diphosphate  (cytosol)
   Genes: k141_105_43 and k141_90_60

11. L-alanine dehydrogenase (ALAD_L2)
   2 H+ + NADH + Ammonia + Pyruvate -> L-Alanine + H2O + NAD+  (cytosol)
   Genes: k141_38_14

12. L-aspartate oxidase (deaminating; oxaloacetate) (ASPO5_2)
   L-Aspartate + H2O + O2 -> Hydrogen peroxide + H+ + Ammonia + Oxaloacetate  (cytosol)
   Genes: k141_11_48

13. Catalase  periplasm (CATpp)
   2 Hydrogen peroxide -> 2 H2O + O2  (periplasm)
   Genes: k141_90_170

14. CTP synthase (NH3) (CTPS1_2)
   ATP + Ammonia + UTP -> ADP + CTP + H+ + Phosphate  (cytosol)
   Genes: k141_19_10

15. FGFT
   N2-Formyl-N1-(5-phospho-D-ribosyl)glycinamide + 2 H+ + 5,6,7,8-Tetrahydrofolate -> N1-(5-Phospho-D-ribosyl)glycinamide + H2O + 5,10-Methenyltetrahydrofolate  (cytosol)
   Genes: k141_110_78 or k141_17_180

16. Flavodoxin reductase (NADPH) (FLDR), EC 1.19.1.1
   Flavodoxin (oxidized) - obsolete + H+ + NADPH -> Flavodoxin (reduced) - obsolete + NADP+  (cytosol)
   Genes: k141_19_88 or k141_78_62

17. Aldose 1 epimerase (GALM)
   D-Galactose <-> Alpha D galactose  (cytosol)
   Genes: k141_78_7

18. Galactokinase (GALK2)
   Alpha D galactose + ATP -> ADP + Alpha-D-Galactose 1-phosphate + H+  (cytosol)
   Genes: k141_78_9

19. Glutamine synthetase (GLNS_1)
   ATP + L-Glutamate + Ammonia -> ADP + L-Glutamine + Phosphate  (cytosol)
   Genes: k141_115_56 or k141_19_58

20. Glutamyl tRNA synthetase (GLUTRS_2)
   ATP + L-Glutamate + TRNA (Glu) -> AMP + L-Glutamyl-tRNA(Glu) + Diphosphate  (cytosol)
   Genes: k141_131_22

21. Histidinol dehydrogenase (HISTDa_1)
   L-Histidinol + NAD+ -> 2 H+ + L-Histidinal + NADH  (cytosol)
   Genes: k141_33_179

22. Histidinal dehydrogenase (HISTDb_1)
   H2O + L-Histidinal + NAD+ -> H+ + L-Histidine + NADH  (cytosol)
   Genes: k141_33_179

23. Hydroxymethylbilane synthase (HMBS_1)
   H2O + 4 Porphobilinogen -> 4 H+ + Hydroxymethylbilane + 4 Ammonia  (cytosol)

24. 2C-methyl-D-erythritol 2,4 cyclodiphosphate dehydratase (FRDX) (MECDPDH3_syn)
   2-C-methyl-D-erythritol 2,4-cyclodiphosphate + 2 Reduced ferredoxin + H+ -> 2 Oxidized ferredoxin + 1-hydroxy-2-methyl-2-(E)-butenyl 4-diphosphate + H2O  (cytosol)
   Genes: k141_62_115

25. NADH peroxidase (NADHPO), EC 1.11.1.1
   Hydrogen peroxide + H+ + NADH -> 2 H2O + NAD+  (cytosol)
   Genes: k141_62_7 or (k141_32_45 and k141_32_46)

26. NADH oxidase (NOX), EC 1.6.3.1, 1.6.3.3
   H+ + NADH + O2 -> Hydrogen peroxide + NAD+  (cytosol)
   Genes: k141_62_7

27. Naphthoate synthase a (NPHSa)
   H+ + O-Succinylbenzoyl-CoA -> 1,4-Dihydroxy-2-naphthoyl-CoA + H2O  (cytosol)
   Genes: k141_33_59

28. Naphthoate synthase b (NPHSb)
   1,4-Dihydroxy-2-naphthoyl-CoA + H2O -> CoA + 1,4-Dihydroxy-2-naphthoate + H+  (cytosol)

29. Pyrodoxine-5-phosphate synthase a (PDX5PSa)
   NAD+ + O-Phospho-4-hydroxy-L-threonine -> 2-Amino-3-oxo-4-phosphonooxybutyrate + H+ + NADH  (cytosol)
   Genes: k141_125_82

30. Pyrodoxine-5-phosphate synthase b (PDX5PSb)
   2-Amino-3-oxo-4-phosphonooxybutyrate + H+ -> 3-Amino-2-oxopropyl phosphate + CO2  (cytosol)

31. Pyrodoxine-5-phosphate synthase c (PDX5PSc)
   3-Amino-2-oxopropyl phosphate + 1-deoxy-D-xylulose 5-phosphate <-> 2 H2O + H+ + Pyridoxine 5'-phosphate + Phosphate  (cytosol)
   Genes: k141_26_2

32. Prenyl transferase (PREN)
   Farnesyl diphosphate + 4 Isopentenyl diphosphate -> All-trans-Heptaprenyl diphosphate + 4 Diphosphate  (cytosol)
   Genes: k141_15_445

33. Tryptophan synthase (TRPS3_1)
   C'-(3-Indolyl)-glycerol 3-phosphate -> Glyceraldehyde 3-phosphate + Indole  (cytosol)
   Genes: k141_19_71 and k141_19_77

34. Tryptophan synthase (TRPS2_1)
   Indole + L-Serine <-> H2O + L-Tryptophan  (cytosol)
   Genes: k141_19_71 and k141_19_77

35. Aromatic amino acid aminotransferase phenylalanine (araphe3)
   Indolepyruvate + L-Phenylalanine <-> Phenylpyruvate + L-Tryptophan  (cytosol)
   Genes: k141_40_11

36. Aromatic amino acid aminotransferase phenylalanine (araphe1)
   4-Methyl-2-oxopentanoate + L-Phenylalanine <-> L-Leucine + Phenylpyruvate  (cytosol)
   Genes: k141_40_11

37. Aromatic amino acid aminotransferase tryptophan (aratry1)
   4-Methyl-2-oxopentanoate + L-Tryptophan <-> Indolepyruvate + L-Leucine  (cytosol)
   Genes: k141_40_11

38. Aromatic amino acid aminotransferase tryptophan (aratry2)
   (S)-3-Methyl-2-oxopentanoate + L-Tryptophan <-> L-Isoleucine + Indolepyruvate  (cytosol)
   Genes: k141_40_11

39. Aromatic amino acid aminotransferase phenylalanine (araphe2)
   (S)-3-Methyl-2-oxopentanoate + L-Phenylalanine <-> L-Isoleucine + Phenylpyruvate  (cytosol)
   Genes: k141_40_11

40. Aromatic amino acid aminotransferase tyrosine (aratyr2)
   (S)-3-Methyl-2-oxopentanoate + L-Tyrosine <-> 3-(4-Hydroxyphenyl)pyruvate + L-Isoleucine  (cytosol)
   Genes: k141_40_11

41. Aromatic amino acid aminotransferase tyrosine (aratyr1)
   4-Methyl-2-oxopentanoate + L-Tyrosine <-> 3-(4-Hydroxyphenyl)pyruvate + L-Leucine  (cytosol)
   Genes: k141_40_11

42. Aromatic amino acid aminotransferase tyrosine (aratyr3)
   Phenylpyruvate + L-Tyrosine <-> 3-(4-Hydroxyphenyl)pyruvate + L-Phenylalanine  (cytosol)
   Genes: k141_40_11

43. Aromatic amino acid aminotransferase tyrosine (aratyr4)
   Indolepyruvate + L-Tyrosine <-> 3-(4-Hydroxyphenyl)pyruvate + L-Tryptophan  (cytosol)
   Genes: k141_40_11

44. Glycine oxidoreductase (NADH) (GOR1)
   Glyoxylate + 2 H+ + NADH + Ammonia -> Glycine + H2O + NAD+  (cytosol)
   Genes: k141_38_14

45. Glycine oxidase (GOX)
   Glycine + H2O + O2 -> Glyoxylate + Hydrogen peroxide + H+ + Ammonia  (cytosol)
   Genes: k141_17_124